ROS detoxification in Escherichia coli KTE19
Subsystem of AGORA2 Escherichia coli KTE19, a genome-scale metabolic model of Escherichia coli KTE19, version 2.01. It holds 3 reactions and 8 genes.

reaction | equation | compartment | EC | gene rule | PMID
SPODM: Superoxide Dismutase | 2 H+ + 2 superoxide => Hydrogen peroxide + O2 | cytosol | 1.15.1.1 | WE5_RS05860 or (WP_000007283.1 or WE5_RS17275) or WE5_RS17320 or WP_001298528.1 | -
THIORDXi: hydrogen peroxide reductase (thioredoxin) | Hydrogen peroxide + Reduced thioredoxin => 2 H2O + Oxidized thioredoxin | cytosol | 1.11.1.7 | WE5_RS06575 | -
r0010: Hydrogen-Peroxide:Hydrogen-Peroxide Oxidoreductase Ec:1.11.1.6 | 2 Hydrogen peroxide => 2 H2O + O2 | cytosol | 1.11.1.6 | (WE5_RS16910 or WE5_RS05670) or (WE5_RS05670 or WE5_RS16910) | -

Genes: WE5_RS05860, WP_000007283.1, WE5_RS17275, WE5_RS17320, WP_001298528.1, WE5_RS06575, WE5_RS16910, WE5_RS05670